One subsystem of 34105.52 (emmamglass/PATHGENN), a genome-scale metabolic model of Streptobacillus moniliformis: 72 reactions and 55 genes.
The model file names no subsystems; reactions are grouped by the subsystem or pathway that their identifiers have in BiGG, VMH, KEGG or MetaCyc, so a group may be only a fragment of its pathway.
The model names genes by KEGG entries, such as ant:Arnit_0158. These are probably homologs, not this organism's own genes.

- H2O + ATP => ADP + Phosphate + H+ in the cytosol. 3.6.4.9-RXN (EC 3.6.1.15, 3.6.1.3, 3.6.1.5), encoded by ant:Arnit_0158 or smf:Smon_0802 or saf:SULAZ_1426.
- ADPribose + H2O => AMP + 2 H+ + ribose-5-phosphate in the cytosol. Adp-Ribose Pyrophosphatase (EC 3.6.1.-, 3.6.1.13, 3.6.1.21), encoded by thq:T2812B_08110 or smf:Smon_0724.
- GDP + trdrd <=> H2O + dGDP + trdox in the cytosol. 2'-Deoxyguanosine 5'-diphosphate:oxidized-thioredoxin (EC 1.17.4.1), encoded by smf:Smon_0542 or pzi:CWO85_01355 or smf:Smon_0541 or saf:SULAZ_0115.
- Phosphoenolpyruvate + H+ + dGDP <=> Pyruvate + dGTP in the cytosol. dATP:pyruvate O2-phosphotransferase (EC 2.7.1.40), encoded by smf:Smon_0413.
- GDP + Phosphoenolpyruvate + H+ <=> Pyruvate + GTP in the cytosol. GTP:pyruvate 2-O-phosphotransferase (EC 2.7.1.40), encoded by smf:Smon_0413.
- Phosphoenolpyruvate + H+ + dADP <=> Pyruvate + dATP in the cytosol. dATP:pyruvate 2-O-phosphotransferase (EC 2.7.1.40), encoded by smf:Smon_0413.
- H2O + dGTP <=> Triphosphate + Deoxyguanosine + H+ in the cytosol. dGTP triphosphohydrolase (EC 3.1.5.1), encoded by smf:Smon_0993.
- H2O + dGTP => PPi + 2 H+ + dGMP in the cytosol. 2'-Deoxyguanosine 5'-triphosphate diphosphohydrolase (EC 3.6.1.-, 3.6.1.19), encoded by smf:Smon_1118 or gct:GC56T3_0826 or ntr:B0W44_04475.
- dGMP + H2O => Deoxyguanosine + Phosphate in the cytosol. 2'-Deoxyguanosine 5'-monophosphate phosphohydrolase (EC 3.1.3.5), encoded by pxl:BS614_10670 or pib:BBD41_12620 or smf:Smon_0538 or bthv:CQJ30_17140 or ccb:Clocel_2460.
- ATP + H+ + dGMP <=> ADP + dGDP in the cytosol. Dgmp Phosphotransferase (EC 2.7.4.12, 2.7.4.8), encoded by btg:BTB_502p06140 or smf:Smon_0483.
- ADP + trdrd <=> H2O + dADP + trdox in the cytosol. 2'-Deoxyadenosine 5'-diphosphate:oxidized-thioredoxin (EC 1.17.4.1), encoded by smf:Smon_0542 or pzi:CWO85_01355 or smf:Smon_0541 or saf:SULAZ_0115.
- ATP + H+ + dAMP <=> ADP + dADP in the cytosol. Atp:Damp Phosphotransferase (EC 2.7.4.11, 2.7.4.3), encoded by smf:Smon_1344.
- PPi + APS => Sulfate + ATP in the cytosol. Sulfate Adenylyltransferase (EC 2.7.7.4), encoded by pmob:HG718_01310 or aol:S58_11700 or ahu:A6A40_03165 or ctyk:CTK_C12920 or boi:BLM15_06860.
- ATP + APS <=> ADP + 3-phosphoadenylylsulfate + H+ in the cytosol. Adenylylsulfate Kinase (EC 2.7.1.25), encoded by pmob:HG718_01310 or aol:S58_11700 or ahu:A6A40_03165 or ctyk:CTK_C12920 or boi:BLM15_06860.
- ATP => cAMP + PPi + H+ in the cytosol. Adenylate Cyclase, Nucleus (EC 4.6.1.1), encoded by ter:Tery_3412 or len:LEP3755_10520 or rbm:TEF_07415.
- GTP => cGMP + PPi + H+ in the cytosol. Guanylate Cyclase, Nucleus (EC 4.6.1.1, 4.6.1.2), encoded by ter:Tery_3412 or len:LEP3755_10520 or rbm:TEF_07415.
- 2',3'-Cyclic GMP + H2O <=> Gp + H+ in the cytosol. 2',3'-Cyclic GMP 3'-nucleotidohydrolase (EC 3.1.4.16), encoded by pxl:BS614_10670 or pib:BBD41_12620 or bthv:CQJ30_17140 or ccb:Clocel_2460.
- H2O + Gp => Guanosine + Phosphate in the cytosol. 3'-nucleotidase (GMP) (EC 3.1.3.6), encoded by pxl:BS614_10670 or pib:BBD41_12620 or bthv:CQJ30_17140 or ccb:Clocel_2460.
- GMP + H2O <=> Phosphate + Guanosine in the cytosol. 5'-AMP nucleotidase (EC 3.1.3.5), encoded by pxl:BS614_10670 or pib:BBD41_12620 or smf:Smon_0538 or bthv:CQJ30_17140 or ccb:Clocel_2460.
- H2O + Guanosine <=> Guanine + beta-D-Ribofuranose in the cytosol. Guanosine ribohydrolase (EC 3.2.2.1), encoded by ppe:PEPE_0161.
- PRPP + Guanine => PPi + H+ + GMP in the cytosol. Diphosphate 5-Phospho-Alpha-D-Ribosyltransferase (EC 2.4.2.22, 2.4.2.7, 2.4.2.8), encoded by smf:Smon_0329 or syf:Synpcc7942_2454 or smf:Smon_0377.
- ATP + H+ + GMP <=> ADP + GDP in the cytosol. Guanylate Kinase (EC 2.7.4.8), encoded by btg:BTB_502p06140 or smf:Smon_0483.
- Guanine + deoxyribose-1-phosphate => Phosphate + Deoxyguanosine in the cytosol. Deoxyguanosine:orthophosphate ribosyltransferase (EC 2.4.2.1, 2.4.2.4), encoded by smf:Smon_0510 or smf:Smon_0760.
- Guanine + Ribose 1-phosphate => Phosphate + Guanosine in the cytosol. Purine Nucleoside Phosphorylase (EC 2.4.2.1, 2.4.2.15), encoded by smf:Smon_0510 or smf:Smon_0760.
- H2O + Inosine <=> HYXN + beta-D-Ribofuranose in the cytosol. Inosinase (EC 3.2.2.1, 3.2.2.2), encoded by ppe:PEPE_0161.
- PRPP + HYXN => PPi + H+ + IMP in the cytosol. Hypoxanthine Phosphoribosyltransferase (EC 2.4.2.8), encoded by smf:Smon_0329.
- IMP + H2O + NAD <=> XMP + NADH + H+ in the cytosol. IMP dehydrogenase (EC 1.1.1.205), encoded by smf:Smon_0948 or efal:FH779_13175.
- H2O + XMP => Xanthosine + Phosphate in the cytosol. Xanthosine 5'-Phosphate Phosphohydrolase (EC 3.1.3.5), encoded by pxl:BS614_10670 or pib:BBD41_12620 or smf:Smon_0538 or bthv:CQJ30_17140 or ccb:Clocel_2460.
- H2O + Xanthosine <=> XAN + D-Ribose in the cytosol. RXN0-363 (EC 3.2.2.1, 3.2.2.8), encoded by ppe:PEPE_0161.
- PRPP + XAN => PPi + H+ + XMP in the cytosol. Xmp:Pyrophosphate Phosphoribosyltransferase (EC 2.4.2.22, 2.4.2.8), encoded by smf:Smon_0329.
- ATP + NH3 + XMP => PPi + AMP + 3 H+ + GMP in the cytosol. Gmp Synthetase (EC 6.3.4.1, 6.3.5.2), encoded by smf:Smon_1423.
- H2O + ATP + L-Glutamine + XMP => PPi + AMP + L-Glutamate + 3 H+ + GMP in the cytosol. GMP synthase (EC 6.3.5.2), encoded by smf:Smon_1423.
- XAN + Ribose 1-phosphate => Phosphate + Xanthosine in the cytosol. Xanthosine:Orthophosphate Ribosyltransferase (EC 2.4.2.-, 2.4.2.1), encoded by smf:Smon_0510 or smf:Smon_0760.
- H2O + IMP <=> Inosine + Phosphate in the cytosol. 5'-AMP nucleotidase (EC 3.1.3.5, 3.1.3.99), encoded by pxl:BS614_10670 or pib:BBD41_12620 or smf:Smon_0538 or bthv:CQJ30_17140 or ccb:Clocel_2460.
- H2O + H+ + Adenosine <=> NH3 + Inosine in the cytosol. Adenosine Deaminase (EC 3.5.4.4), encoded by smf:Smon_1214.
- GTP + L-Aspartate + IMP => Phosphate + GDP + 2 H+ + Adenylosuccinate in the cytosol. ADENYLOSUCCINATE-SYNTHASE-RXN (EC 6.3.4.4), encoded by smf:Smon_0330.
- Adenylosuccinate <=> AMP + Fumarate in the cytosol. 6-N-(1,2-dicarboxyethyl)AMP AMP-lyase (EC 4.3.2.2), encoded by smf:Smon_0331.
- SAICAR <=> Fumarate + AICAR in the cytosol. 6-N-(1,2-Dicarboxyethyl)Amp Amp-Lyase (EC 4.3.2.2), encoded by smf:Smon_0331.
- 10-Formyltetrahydrofolate + AICAR <=> FAICAR + Tetrahydrofolate in the cytosol. 10-Formyltetrahydrofolate:5'-phosphoribosyl-5-amino-4- (EC 2.1.2.3), encoded by smf:Smon_0053.
- 10-Formyltetrahydrofolate + GAR <=> H+ + Tetrahydrofolate + N-Formyl-GAR in the cytosol. Phosphoribosylglycinamide Formyltransferase (EC 2.1.2.2), encoded by smf:Smon_0052.
- N-Formyl-GAR + H2O + ATP + L-Glutamine => ADP + Phosphate + L-Glutamate + H+ + 5'-Phosphoribosylformylglycinamidine in the cytosol. Phosphoribosylformylglycinamidine Synthase (EC 6.3.5.3), encoded by smf:Smon_0046.
- 5'-Phosphoribosylformylglycinamidine + ATP <=> AIR + ADP + Phosphate + H+ in the cytosol. Phosphoribosylformylglycinamidine Cyclo-Ligase (EC 6.3.3.1), encoded by smf:Smon_0051.
- FAICAR => H2O + IMP in the cytosol. IMP 1,2-hydrolase (decyclizing) (EC 2.1.2.3, 3.5.4.10), encoded by smf:Smon_0053.
- HYXN + Ribose 1-phosphate => Phosphate + Inosine in the cytosol. Inosine:Phosphate Alpha-D-Ribosyltransferase (EC 2.4.2.1, 2.4.2.15), encoded by smf:Smon_0510 or smf:Smon_0760.
- HYXN + deoxyribose-1-phosphate => Deoxyinosine + Phosphate in the cytosol. Deoxyinosine:orthophosphate ribosyltransferase (EC 2.4.2.1, 2.4.2.4), encoded by smf:Smon_0510 or smf:Smon_0760.
- H2O + H+ + Deoxyadenosine <=> NH3 + Deoxyinosine in the cytosol. Deoxyadenosine Aminohydrolase (EC 3.5.4.4), encoded by smf:Smon_1214.
- H2O + Adenosine <=> Adenine + beta-D-Ribofuranose in the cytosol. N-Ribosyladenine Ribohydrolase (EC 3.2.2.1, 3.2.2.7), encoded by ppe:PEPE_0161.
- PRPP + Adenine => PPi + AMP + H+ in the cytosol. ADENPRIBOSYLTRAN-RXN (EC 2.4.2.7, 2.4.2.8), encoded by smf:Smon_0329 or syf:Synpcc7942_2454 or smf:Smon_0377.
- Phosphate + Adenosine <=> Adenine + Ribose 1-phosphate in the cytosol. Purine Nucleoside Phosphorylase (EC 2.4.2.1), encoded by smf:Smon_0510 or smf:Smon_0760.
- Adenine + deoxyribose-1-phosphate => Phosphate + Deoxyadenosine in the cytosol. Deoxyadenosine:orthophosphate ribosyltransferase (EC 2.4.2.1), encoded by smf:Smon_0510 or smf:Smon_0760.
- ATP + Deoxyadenosine <=> ADP + H+ + dAMP in the cytosol. ATP:deoxyadenosine 5'-phosphotransferase (EC 2.7.1.76), encoded by sns:VC03_03465.
- dAMP + H2O => Deoxyadenosine + Phosphate in the cytosol. 2'-Deoxyadenosine 5'-monophosphate phosphohydrolase (EC 3.1.3.5), encoded by pxl:BS614_10670 or pib:BBD41_12620 or smf:Smon_0538 or bthv:CQJ30_17140 or ccb:Clocel_2460.
- 2',3'-Cyclic AMP + H2O <=> 3'-AMP + H+ in the cytosol. 2',3'-Cyclic AMP 3'-nucleotidohydrolase (EC 3.1.4.16), encoded by pxl:BS614_10670 or pib:BBD41_12620 or bthv:CQJ30_17140 or ccb:Clocel_2460.
- H2O + 3'-AMP => Phosphate + Adenosine in the cytosol. 3'-Adenosine monophosphate phosphohydrolase (EC 3.1.3.6), encoded by pxl:BS614_10670 or pib:BBD41_12620 or bthv:CQJ30_17140 or ccb:Clocel_2460.
- ATP + Adenosine => ADP + AMP + H+ in the cytosol. ADENOSINE-KINASE-RXN (EC 2.7.1.20, 2.7.1.74), encoded by sns:VC03_03465.
- H2O + AMP => Adenosine + Phosphate in the cytosol. 5'-Nucleotidase (EC 3.1.3.5), encoded by pxl:BS614_10670 or pib:BBD41_12620 or smf:Smon_0538 or bthv:CQJ30_17140 or ccb:Clocel_2460.
- H2O + L-Glutamine + PRPP => 5-Phosphoribosylamine + PPi + L-Glutamate + H+ in the cytosol. Glutamine Ribosylpyrophosphate 5-Phosphate Amidotransferase (EC 2.4.2.14), encoded by smf:Smon_0050.
- ATP + Glycine + 5-Phosphoribosylamine => GAR + ADP + Phosphate + H+ in the cytosol. Phosphoribosylglycinamide Synthetase (EC 6.3.4.13), encoded by smf:Smon_0054.
- 5'-Phosphoribosyl-4-carboxy-5-aminoimidazole => 5-phosphoribosyl-5-carboxyaminoimidazole + H+ in the cytosol. 5-carboxyamino-1-(5-phospho-D-ribosyl)imidazole carboxymutase (EC 5.4.99.18), encoded by smf:Smon_0047.
- ATP + APS => AppppA + Sulfate + H+ in the cytosol. APS:ATP adenylyltransferase (EC 2.7.7.53), encoded by pfi:PFC_04760.
- ATP + ADP => Phosphate + H+ + AppppA in the cytosol. ADP:ATP adenylyltransferase (EC 2.7.7.53), encoded by pfi:PFC_04760.
- ATP + AMP + H+ <=> 2 ADP in the cytosol. Adenylokinase (EC 2.7.4.3), encoded by smf:Smon_1344.
- 5-Amino-4-imidazolecarboxyamide + PRPP => AICAR + PPi + H+ in the cytosol. 1-(5'-Phosphoribosyl)-5-Amino-4-Imidazolecarboxamide:Pyrophosphate Phosphoribosyltransferase (EC 2.4.2.7), encoded by syf:Synpcc7942_2454 or smf:Smon_0377.
- dITP + H2O => dIMP + PPi + 2 H+ in the cytosol. 2'-Deoxyinosine-5'-triphosphate pyrophosphohydrolase (EC 3.6.1.-, 3.6.1.19), encoded by smf:Smon_1118 or gct:GC56T3_0826 or ntr:B0W44_04475.
- XTP + H2O => PPi + 2 H+ + XMP in the cytosol. XTP pyrophosphohydrolase (EC 3.6.1.-, 3.6.1.19, 3.6.1.66), encoded by smf:Smon_1118 or gct:GC56T3_0826 or ntr:B0W44_04475.
- H2O + GTP => PPi + 2 H+ + GMP in the cytosol. GTP diphosphohydrolase (diphosphate-forming) (EC 3.6.1.19, 3.6.1.8), encoded by smf:Smon_1118 or gct:GC56T3_0826 or ntr:B0W44_04475.
- H2O + ITP => PPi + 2 H+ + IMP in the cytosol. Inosine 5'-triphosphate pyrophosphohydrolase (EC 3.6.1.-, 3.6.1.19, 3.6.1.8), encoded by smf:Smon_1118 or gct:GC56T3_0826 or ntr:B0W44_04475.
- ATP + L-Aspartate + 5'-Phosphoribosyl-4-carboxy-5-aminoimidazole => ADP + Phosphate + 2 H+ + SAICAR in the cytosol. Phosphoribosylaminoimidazole-Succinocarboxamide Synthetase (EC 6.3.2.6), encoded by smf:Smon_0049.
- ADP + 2 H+ + Carbamoylphosphate => ATP + CO2 + NH3 in the cytosol. ATP:carbamate phosphotransferase (EC 2.7.2.2), encoded by smf:Smon_0183.
- ATP + GTP <=> AMP + 2 H+ + Guanosine 5'-triphosphate,3'-diphosphate in the cytosol. Gtp Diphosphokinase (EC 2.7.6.5), encoded by smf:Smon_0821.
- Guanosine 5'-triphosphate,3'-diphosphate + H2O => Guanosine 3',5'-bis(diphosphate) + Phosphate + H+ in the cytosol. Guanosine-5'-Triphosphate,3'-Diphosphate Pyrophosphatase (EC 3.6.1.11, 3.6.1.40), encoded by tav:G4V39_10830.
- H2O + Guanosine 3',5'-bis(diphosphate) => PPi + GDP in the cytosol. Guanosine-3',5'-bis(diphosphate) 3'-pyrophosphohydrolase (EC 3.1.7.2), encoded by smf:Smon_0821.

Genes: smf:Smon_0948, efal:FH779_13175, ant:Arnit_0158, smf:Smon_0802, saf:SULAZ_1426, thq:T2812B_08110, smf:Smon_0724, smf:Smon_0542, pzi:CWO85_01355, smf:Smon_0541, saf:SULAZ_0115, pmob:HG718_01310, aol:S58_11700, ahu:A6A40_03165, ctyk:CTK_C12920, boi:BLM15_06860, ter:Tery_3412, len:LEP3755_10520, rbm:TEF_07415, smf:Smon_0413, pxl:BS614_10670, pib:BBD41_12620, bthv:CQJ30_17140, ccb:Clocel_2460, smf:Smon_0538, smf:Smon_0331, ppe:PEPE_0161, smf:Smon_0329, syf:Synpcc7942_2454, smf:Smon_0377, smf:Smon_0050, btg:BTB_502p06140, smf:Smon_0483, smf:Smon_0047, smf:Smon_0993, tav:G4V39_10830, smf:Smon_0051, smf:Smon_0510, smf:Smon_0760, smf:Smon_0053, pfi:PFC_04760, smf:Smon_0054, smf:Smon_1344, smf:Smon_1214, sns:VC03_03465, smf:Smon_0330, smf:Smon_1118, gct:GC56T3_0826, ntr:B0W44_04475, smf:Smon_1423, smf:Smon_0049, smf:Smon_0183, smf:Smon_0821, smf:Smon_0046, smf:Smon_0052

Subsystem: Purine metabolism